GCF_000024405.1 (allons42/eBiota): Fatty Acid Metabolism
Organism: an organism or community that the file does not name
5 reactions.
The model file names no subsystems; reactions are grouped by the subsystem or pathway that their identifiers have in BiGG, VMH, KEGG or MetaCyc, so a group may be only a fragment of its pathway.

reaction | equation | compartment | EC | gene rule | PMID
FAO10 | ATP + 9 Coenzyme A + 7 Flavin adenine dinucleotide oxidized + 8 H2O + 8 Nicotinamide adenine dinucleotide + Octadecenoate (n-C18:1) => 9 Acetyl-CoA + AMP + 7 Flavin adenine dinucleotide reduced + 8 H+ + 8 Nicotinamide adenine dinucleotide - reduced + Diphosphate | cytosol | - | - | -
FAO11 | ATP + 8 Coenzyme A + 6 Flavin adenine dinucleotide oxidized + 7 H2O + Hexadecenoate (n-C16:1) + 7 Nicotinamide adenine dinucleotide => 8 Acetyl-CoA + AMP + 6 Flavin adenine dinucleotide reduced + 7 H+ + 7 Nicotinamide adenine dinucleotide - reduced + Diphosphate | cytosol | - | - | -
Fatty acid oxidation (n-C16:0) | ATP + 8 Coenzyme A + 7 Flavin adenine dinucleotide oxidized + 7 H2O + Hexadecanoate (n-C16:0) + 7 Nicotinamide adenine dinucleotide => 8 Acetyl-CoA + AMP + 7 Flavin adenine dinucleotide reduced + 7 H+ + 7 Nicotinamide adenine dinucleotide - reduced + Diphosphate | cytosol | - | - | -
Fatty acid oxidation (octadecanoate) | ATP + 9 Coenzyme A + 8 Flavin adenine dinucleotide oxidized + 8 H2O + 8 Nicotinamide adenine dinucleotide + Octadecanoate (n-C18:0) => 9 Acetyl-CoA + AMP + 8 Flavin adenine dinucleotide reduced + 8 H+ + 8 Nicotinamide adenine dinucleotide - reduced + Diphosphate | cytosol | - | - | -
FAS200 | 3 H+ + Malonyl-CoA + 2 Nicotinamide adenine dinucleotide phosphate - reduced + Octadecanoate (n-C18:0) => CO2 + Coenzyme A + H2O + 2 Nicotinamide adenine dinucleotide phosphate + Arachidic acid | cytosol | - | - | -